# Cardiolipin Biosynthesis CL(8:0/11:0/i-12:0/i-12:0) (SMP0228609)

Organism: Homo sapiens
Category: Metabolite Pathway / Metabolic

## Summary
Cardiolipin (CL) is an important component of the inner mitochondrial membrane where it constitutes about 20% of the total lipid composition. It is essential for the optimal function of numerous enzymes that are involved in mitochondrial energy metabolism (Wikipedia). Cardiolipin biosynthesis occurs mainly in the mitochondria, but there also exists an alternative synthesis route for CDP-diacylglycerol that takes place in the endoplasmic reticulum. This second route may supplement this pathway. All membrane-localized enzymes are coloured dark green in the image. First, dihydroxyacetone phosphate (or glycerone phosphate) from glycolysis is used by the cytosolic enzyme glycerol-3-phosphate dehydrogenase [NAD(+)] to synthesize sn-glycerol 3-phosphate. Second, the mitochondrial outer membrane enzyme glycerol-3-phosphate acyltransferase esterifies an acyl-group to the sn-1 position of sn-glycerol 3-phosphate to form 1-acyl-sn-glycerol 3-phosphate (lysophosphatidic acid or LPA). Third, the enzyme 1-acyl-sn-glycerol-3-phosphate acyltransferase converts LPA into phosphatidic acid (PA or 1,2-diacyl-sn-glycerol 3-phosphate) by esterifying an acyl-group to the sn-2 position of the glycerol backbone. PA is then transferred to the inner mitochondrial membrane to continue cardiolipin synthesis. Fourth, magnesium-dependent phosphatidate cytidylyltransferase catalyzes the conversion of PA into CDP-diacylglycerol. Fifth, CDP-diacylglycerol--glycerol-3-phosphate 3-phosphatidyltransferase synthesizes phosphatidylglycerophosphate (PGP). Sixth, phosphatidylglycerophosphatase and protein-tyrosine phosphatase dephosphorylates PGP to form phosphatidylglycerol (PG). Last, cardiolipin synthase catalyzes the synthesis of cardiolipin by transferring a phosphatidyl group from a second CDP-diacylglycerol to PG. It requires a divalent metal cation cofactor.

## Reactions among these elements
1. Dihydroxyacetone phosphate + NADH => Glycerol 3-phosphate + NAD; catalyst: Glycerol-3-phosphate dehydrogenase [NAD(+)], cytoplasmic (GPD1)
2. Octanoyl-CoA + Glycerol 3-phosphate => Coenzyme A + LysoPA(8:0/0:0); catalyst: Glycerol-3-phosphate acyltransferase (GPAM)

## Proteins
Glycerol-3-phosphate dehydrogenase [NAD(+)], cytoplasmic (GPD1, P21695); 1-Acyl-sn-glycerol-3-phosphate acyltransferase epsilon (AGPAT5, Q9NUQ2); Phosphatidate cytidylyltransferase 2 (CDS2, O95674); CDP-diacylglycerol--glycerol-3-phosphate 3-phosphatidyltransferase, mitochondrial (PGS1, Q32NB8); Phosphatidylglycerophosphatase and protein-tyrosine phosphatase 1 (PTPMT1, Q8WUK0); Cardiolipin synthase (CRLS1, Q9UJA2); Glycerol-3-phosphate acyltransferase

## Genes in the diagram
GPAM

## Metabolites
CDP-DG(i-12:0/i-12:0); Coenzyme A; Cytidine monophosphate; Cytidine triphosphate; Dihydroxyacetone phosphate; Glycerol 3-phosphate; Hydrogen Ion; LysoPA(8:0/0:0); NAD; NADH; Octanoyl-CoA; PG(16:0/16:0); Phosphate; Pyrophosphate; Undecanoyl-CoA; Water

## References
PMID 16678169, PMID 21173190, PMID 22409430, PMID 18238778, PMID 16460752, PMID 24549054, PMID 7772607, PMID 14702039, PMID 17974005